One subsystem of AGORA2 Enterococcus faecium UAA719, a genome-scale metabolic model of Enterococcus faecium UAA719, version 2.01: 4 reactions and 4 genes.

reaction | equation | compartment | EC | gene rule | PMID
Dimethylallyltranstransferase | Dimethylallyl diphosphate + Isopentenyl diphosphate → Geranyl diphosphate + Diphosphate | cytosol | 2.5.1.1 | unknown gene and SK7_RS14995 and unknown genes | -
Geranyltranstransferase | Geranyl diphosphate + Isopentenyl diphosphate → Farnesyl diphosphate + Diphosphate | cytosol | 2.5.1.10 | unknown gene and SK7_RS14995 and unknown genes | -
Farnesyltranstransferase | Farnesyl diphosphate + Isopentenyl diphosphate → 2-trans,6-trans,10-trans-geranylgeranyl diphosphate(3-) + Diphosphate | cytosol | 2.5.1.29 | SK7_RS16185 or SK7_RS16190 | -
Farnesyltranstransferase (Trans, Trans, Cis-Geranylgeranyl Diphosphate-Generating) | Farnesyl diphosphate + Isopentenyl diphosphate → Diphosphate + trans,trans,cis-Geranylgeranyl diphosphate | cytosol | 2.5.1.- | SK7_RS08070 | -

Subsystem: Cholesterol metabolism